AGORA2 Escherichia coli B185: Plant polysaccharide degradation
Organism: Escherichia coli B185
6 reactions and 5 genes.

1. UDP-apiose:apigenin 7-O-beta-D-glucoside 2-O-beta-D-apiofuranosyltransferase
   Apigenin 7-O-beta-D-glucoside + UDP-apiose ⇌ Apigenin 7-O-[beta-D-apiosyl-(1->2)-beta-D-glucoside] + H+ + UDP  (cytosol)
   Genes: ECDG_RS21770

2. ATP:L-arabinose 1-phosphotransferase
   L-arabinose + ATP ⇌ ADP + beta-L-Arabinose 1-phosphate  (cytosol)
   Genes: ECDG_RS03645 or WP_000144079.1

3. a-galactosidase (melibiose), EC 3.2.1.22
   H2O + Melibiose → D-Galactose + D-glucose  (cytosol)
   Genes: ECDG_RS02400

4. a-galactosidase (stachyose), EC 3.2.1.22
   H2O + Stachyose ⇌ D-Galactose + Raffinose  (cytosol)
   Genes: ECDG_RS02400

5. Raffinose galactohydrolase, EC 3.2.1.22
   H2O + Raffinose → D-Galactose + Sucrose  (cytosol)
   Genes: ECDG_RS02400

6. Vicianin hydrolase
   Benzaldehyde cyanohydrin + Vicianose ⇌ H2O + (R)-Vicianin  (cytosol)
   Genes: ECDG_RS04690